Riboflavin metabolism - Colwellia sp. MT41
KEGG pathway com00740
Organism: Colwellia sp. MT41 (Prokaryotes > Bacteria > other Gammaproteobacteria > Colwellia)
The steps and any description are KEGG's general ones. This genome's genes are matched to them by orthology.
Class: Metabolism > Metabolism of cofactors and vitamins

Riboflavin biosynthesis, plants and bacteria, GTP => riboflavin/FMN/FAD (module M00125, complete in this genome):
(1) GTP => 2,5-Diamino-6-(5-phospho-D-ribosylamino)pyrimidin-4(3H)-one. GTP + 4 H2O <=> Formate + 2,5-Diamino-6-(5-phospho-D-ribosylamino)pyrimidin-4(3H)-one + 2 Orthophosphate (R00425, EC 3.5.4.25). Catalysed by GTP cyclohydrolase II: CMT41_05250; 3,4-dihydroxy 2-butanone 4-phosphate synthase / GTP cyclohydrolase II: CMT41_02880.
(2) 2,5-Diamino-6-(5-phospho-D-ribosylamino)pyrimidin-4(3H)-one => 5-Amino-6-(5'-phosphoribosylamino)uracil. 2,5-Diamino-6-(5-phospho-D-ribosylamino)pyrimidin-4(3H)-one + H2O <=> 5-Amino-6-(5'-phosphoribosylamino)uracil + Ammonia (R03459, EC 3.5.4.26). Catalysed by diaminohydroxyphosphoribosylaminopyrimidine deaminase / 5-amino-6-(5-phosphoribosylamino)uracil reductase: ribD (CMT41_02870).
(3) 5-Amino-6-(5'-phosphoribosylamino)uracil => 5-Amino-6-(5'-phospho-D-ribitylamino)uracil. 5-Amino-6-(5'-phospho-D-ribitylamino)uracil + NADP+ <=> 5-Amino-6-(5'-phosphoribosylamino)uracil + NADPH + H+ (R03458, EC 1.1.1.193). Catalysed by diaminohydroxyphosphoribosylaminopyrimidine deaminase / 5-amino-6-(5-phosphoribosylamino)uracil reductase: ribD.
(4) 5-Amino-6-(5'-phospho-D-ribitylamino)uracil => 5-Amino-6-(1-D-ribitylamino)uracil. 5-Amino-6-(5'-phospho-D-ribitylamino)uracil + H2O <=> 5-Amino-6-(1-D-ribitylamino)uracil + Orthophosphate (R07280, EC 3.1.3.104). Catalysed by FMN hydrolase / 5-amino-6-(5-phospho-D-ribitylamino)uracil phosphatase: CMT41_00355.
(5) New starting compound: D-Ribulose 5-phosphate => L-3,4-Dihydroxybutan-2-one 4-phosphate. D-Ribulose 5-phosphate <=> L-3,4-Dihydroxybutan-2-one 4-phosphate + Formate (R07281, EC 4.1.99.12). Catalysed by 3,4-dihydroxy 2-butanone 4-phosphate synthase / GTP cyclohydrolase II: CMT41_02880.
(6) 5-Amino-6-(1-D-ribitylamino)uracil + L-3,4-Dihydroxybutan-2-one 4-phosphate => 6,7-Dimethyl-8-(D-ribityl)lumazine. 5-Amino-6-(1-D-ribitylamino)uracil + L-3,4-Dihydroxybutan-2-one 4-phosphate <=> 6,7-Dimethyl-8-(D-ribityl)lumazine + 2 H2O + Orthophosphate (R04457, EC 2.5.1.78). Catalysed by 6,7-dimethyl-8-ribityllumazine synthase: ribH (CMT41_05850).
(7) 6,7-Dimethyl-8-(D-ribityl)lumazine => Riboflavin. 2 6,7-Dimethyl-8-(D-ribityl)lumazine <=> Riboflavin + 5-Amino-6-(1-D-ribitylamino)uracil (R00066, EC 2.5.1.9). Catalysed by riboflavin synthase: CMT41_02875.
(8) Riboflavin => FMN. ATP + Riboflavin <=> ADP + FMN (R00549, EC 2.7.1.26). Catalysed by riboflavin kinase / FMN adenylyltransferase: CMT41_04730.
(9) FMN => FAD. ATP + FMN <=> Diphosphate + FAD (R00161, EC 2.7.7.2). Catalysed by riboflavin kinase / FMN adenylyltransferase: CMT41_04730.

Further reactions:
  FMN => Riboflavin. FMN + H2O <=> Riboflavin + Orthophosphate (R00548, EC 3.1.3.102). Catalysed by FMN hydrolase / 5-amino-6-(5-phospho-D-ribitylamino)uracil phosphatase: CMT41_00355.
  Riboflavin => Reduced riboflavin. Reduced riboflavin + NADP+ <=> Riboflavin + NADPH + H+ (R05707, EC 1.5.1.41). Catalysed by NAD(P)H-flavin reductase: fre (CMT41_00860).
  FMN => Reduced FMN. Reduced FMN + NAD+ <=> FMN + NADH + H+ (R05705, EC 1.5.1.41). Catalysed by NAD(P)H-flavin reductase: fre.
  Dimethylallyl phosphate + Reduced FMN => Prenylated FMNH2. Dimethylallyl phosphate + Reduced FMN <=> Prenylated FMNH2 + Orthophosphate (R11225, EC 2.5.1.129). Catalysed by flavin prenyltransferase: CMT41_01730.
  Riboflavin => Reduced riboflavin. Reduced riboflavin + NAD+ <=> Riboflavin + NADH + H+ (R09750, EC 1.5.1.41). Catalysed by NAD(P)H-flavin reductase: fre.
  Dimethylallyl diphosphate => Dimethylallyl phosphate. Dimethylallyl diphosphate + H2O <=> Dimethylallyl phosphate + Orthophosphate (R12896, EC 3.6.1.-). Catalysed by ADP-ribose diphosphatase: CMT41_14355; phosphatase NudJ: CMT41_07810.

Modules complete in this genome:
  Riboflavin biosynthesis, plants and bacteria, GTP => riboflavin/FMN/FAD (M00125)
